Cationic antimicrobial peptide (CAMP) resistance - Rhodospirillum rubrum F11
KEGG pathway rrf01503
Organism: Rhodospirillum rubrum F11 (Prokaryotes > Bacteria > Alphaproteobacteria > Rhodospirillum)
Derived from the reference map by orthology, which does not show that the pathway is active here.
Class: Human Diseases > Drug resistance: antimicrobial

Cationic antimicrobial peptides (CAMPs) play an important role in host defense against microbial infection and are key components of the innate immune response. These are found among all classes of life ranging from prokaryotes to humans. In addition to the natural peptides, thousands of synthetic variants have been produced. CAMPs weaken the integrity of the bacterial inner and outer membranes and subsequently kill bacterial cells. On the other hand, bacteria have developed a number of mechanisms against CAMPs. These resistance mechanisms include decreased affinity to CAMPs by substitution of anionic cell surface constituents with cationic molecules; biosynthesis and crosslinking of cell envelope components; external trapping mechanisms that bind or neutralize the CAMPs by direct secretion of proteins, or the release of CAMPs binding molecules from the host cell surface; membrane efflux pumps; and production of peptidases.

Interactions and regulation (reference wiring, genes placed by orthology)
* Key: -> activation, -| inhibition, => induced expression, =| repressed expression, --- binding, -+- dissociation, ..> indirect effect, -/- lost interaction, ... state change.
* F11_05755 [acrA] group (F11_05755 [acrA], F11_10545 [acrA], F11_10770 [acrA], F11_18925 [acrA]) --- F11_10550 [acrB] group (F11_10550 [acrB], F11_05760 [acrB], F11_10765 [acrB], F11_18920 [acrB])
* the complex of F11_05755 [acrA] group + F11_10550 [acrB] group --- F11_09250 [tolC]
* F11_08240 [lpxA] -> KDO2-lipid A

Genes
* F11_11065: N-acetylmuramoyl-L-alanine amidase [K01448; EC 3.5.1.28]
* F11_11330: peptidase S1C, Do [K04771; EC 3.4.21.107]
* F11_05755: secretion protein HlyD [K03585]
* F11_10545: secretion protein HlyD [K03585]
* F11_10770: secretion protein HlyD [K03585]
* F11_18925: secretion protein HlyD [K03585]
* F11_10550: hydrophobe/amphiphile efflux-1 HAE1 [K18138]
* F11_05760: hydrophobe/amphiphile efflux-1 HAE1 [K18138]
* F11_10765: acriflavin resistance protein [K18138]
* F11_18920: acriflavin resistance protein [K18138]
* F11_09250: outer membrane protein [K12340]
* F11_08240: UDP-N-acetylglucosamine acyltransferase [K00677; EC 2.3.1.129]
* F11_14765: hypothetical protein [K14205; EC 2.3.2.3]
